Path2Models BMID000000141810: Benzoxazinoid biosynthesis
Organism: Vesicomyosocius okutanii subsp. Calyptogena okutanii (strain HA)
1 reaction and 3 genes.
The model assigns no subsystems; reactions are grouped by the KEGG pathway of their KEGG reaction, so a group may be only a fragment of its pathway. Arrows are two-way because the pipeline did not curate directions.

reaction | equation | compartment | EC | gene rule | PMID
MNXR5141_i: (1S,2R)-1-C-(indol-3-yl)glycerol 3-phosphate D-glyceraldehyde-3-phosphate-lyase | indole + D-glyceraldehyde 3-phosphate ⇌ (1S,2R)-1-C-(indol-3-yl)glycerol 3-phosphate(2-) | intracellular | 4.1.2.8, 4.2.1.20 | COSY_0927 or MetaCyc_GHZZ_927_MONOMER or MetaCyc_GHZZ_933_MONOMER | -

Genes: COSY_0927, MetaCyc_GHZZ_927_MONOMER, MetaCyc_GHZZ_933_MONOMER